Organism: Bos taurus

## Reactions catalysed
PG(18:1(9Z)/20:4(5Z,8Z,11Z,14Z)) + CDP-DG(22:5(4Z,7Z,10Z,13Z,16Z)/20:4(5Z,8Z,11Z,14Z)) => CL(18:1(9Z)/20:4(5Z,8Z,11Z,14Z)/22:5(4Z,7Z,10Z,13Z,16Z)/20:4(5Z,8Z,11Z,14Z)) + Cytidine monophosphate
PG(18:1(9Z)/20:4(5Z,8Z,11Z,14Z)) + CDP-DG(22:5(4Z,7Z,10Z,13Z,16Z)/22:5(4Z,7Z,10Z,13Z,16Z)) => CL(18:1(9Z)/20:4(5Z,8Z,11Z,14Z)/22:5(4Z,7Z,10Z,13Z,16Z)/22:5(4Z,7Z,10Z,13Z,16Z)) + Cytidine monophosphate
PG(18:1(9Z)/20:4(5Z,8Z,11Z,14Z)) + CDP-DG(22:5(4Z,7Z,10Z,13Z,16Z)/22:5(7Z,10Z,13Z,16Z,19Z)) => CL(18:1(9Z)/20:4(5Z,8Z,11Z,14Z)/22:5(4Z,7Z,10Z,13Z,16Z)/22:5(7Z,10Z,13Z,16Z,19Z)) + Cytidine monophosphate
PG(18:1(9Z)/20:4(5Z,8Z,11Z,14Z)) + CDP-DG(22:5(7Z,10Z,13Z,16Z,19Z)/18:1(11Z)) => CL(18:1(9Z)/20:4(5Z,8Z,11Z,14Z)/22:5(7Z,10Z,13Z,16Z,19Z)/18:1(11Z)) + Cytidine monophosphate
PG(18:1(9Z)/20:4(5Z,8Z,11Z,14Z)) + CDP-DG(22:5(7Z,10Z,13Z,16Z,19Z)/18:1(9Z)) => CL(18:1(9Z)/20:4(5Z,8Z,11Z,14Z)/22:5(7Z,10Z,13Z,16Z,19Z)/18:1(9Z)) + Cytidine monophosphate
PG(18:1(9Z)/20:4(5Z,8Z,11Z,14Z)) + CDP-DG(22:5(7Z,10Z,13Z,16Z,19Z)/20:4(5Z,8Z,11Z,14Z)) => CL(18:1(9Z)/20:4(5Z,8Z,11Z,14Z)/22:5(7Z,10Z,13Z,16Z,19Z)/20:4(5Z,8Z,11Z,14Z)) + Cytidine monophosphate
PG(18:1(9Z)/20:4(5Z,8Z,11Z,14Z)) + CDP-DG(22:5(7Z,10Z,13Z,16Z,19Z)/22:5(4Z,7Z,10Z,13Z,16Z)) => CL(18:1(9Z)/20:4(5Z,8Z,11Z,14Z)/22:5(7Z,10Z,13Z,16Z,19Z)/22:5(4Z,7Z,10Z,13Z,16Z)) + Cytidine monophosphate
PG(18:1(9Z)/20:4(5Z,8Z,11Z,14Z)) + CDP-DG(22:5(7Z,10Z,13Z,16Z,19Z)/22:5(7Z,10Z,13Z,16Z,19Z)) => CL(18:1(9Z)/20:4(5Z,8Z,11Z,14Z)/22:5(7Z,10Z,13Z,16Z,19Z)/22:5(7Z,10Z,13Z,16Z,19Z)) + Cytidine monophosphate
PG(18:1(9Z)/20:4(5Z,8Z,11Z,14Z)) + CDP-DG(22:6(4Z,7Z,10Z,13Z,16Z,19Z)/18:1(11Z)) => CL(18:1(9Z)/20:4(5Z,8Z,11Z,14Z)/22:6(4Z,7Z,10Z,13Z,16Z,19Z)/18:1(11Z)) + Cytidine monophosphate
PG(18:1(9Z)/20:4(5Z,8Z,11Z,14Z)) + CDP-DG(22:6(4Z,7Z,10Z,13Z,16Z,19Z)/18:1(9Z)) => CL(18:1(9Z)/20:4(5Z,8Z,11Z,14Z)/22:6(4Z,7Z,10Z,13Z,16Z,19Z)/18:1(9Z)) + Cytidine monophosphate
PG(18:1(9Z)/20:4(5Z,8Z,11Z,14Z)) + CDP-DG(22:6(4Z,7Z,10Z,13Z,16Z,19Z)/20:4(5Z,8Z,11Z,14Z)) => CL(18:1(9Z)/20:4(5Z,8Z,11Z,14Z)/22:6(4Z,7Z,10Z,13Z,16Z,19Z)/20:4(5Z,8Z,11Z,14Z)) + Cytidine monophosphate
PG(18:1(9Z)/20:4(5Z,8Z,11Z,14Z)) + CDP-DG(22:6(4Z,7Z,10Z,13Z,16Z,19Z)/22:6(4Z,7Z,10Z,13Z,16Z,19Z)) => CL(18:1(9Z)/20:4(5Z,8Z,11Z,14Z)/22:6(4Z,7Z,10Z,13Z,16Z,19Z)/22:6(4Z,7Z,10Z,13Z,16Z,19Z)) + Cytidine monophosphate
PG(18:1(9Z)/22:5(4Z,7Z,10Z,13Z,16Z)) + CDP-DG(18:1(9Z)/22:5(4Z,7Z,10Z,13Z,16Z)) => CL(18:1(9Z)/22:5(4Z,7Z,10Z,13Z,16Z)/18:1(9Z)/22:5(4Z,7Z,10Z,13Z,16Z)) + Cytidine monophosphate
PG(18:1(9Z)/22:5(4Z,7Z,10Z,13Z,16Z)) + CDP-DG(18:1(9Z)/22:5(7Z,10Z,13Z,16Z,19Z)) => CL(18:1(9Z)/22:5(4Z,7Z,10Z,13Z,16Z)/18:1(9Z)/22:5(7Z,10Z,13Z,16Z,19Z)) + Cytidine monophosphate
PG(18:1(9Z)/22:5(4Z,7Z,10Z,13Z,16Z)) + CDP-DG(18:1(9Z)/22:6(4Z,7Z,10Z,13Z,16Z,19Z)) => CL(18:1(9Z)/22:5(4Z,7Z,10Z,13Z,16Z)/18:1(9Z)/22:6(4Z,7Z,10Z,13Z,16Z,19Z)) + Cytidine monophosphate
PG(18:1(9Z)/22:5(4Z,7Z,10Z,13Z,16Z)) + CDP-DG(18:2(9Z,12Z)/18:1(11Z)) => CL(18:1(9Z)/22:5(4Z,7Z,10Z,13Z,16Z)/18:2(9Z,12Z)/18:1(11Z)) + Cytidine monophosphate
PG(18:1(9Z)/22:5(4Z,7Z,10Z,13Z,16Z)) + CDP-DG(18:2(9Z,12Z)/18:1(9Z)) => CL(18:1(9Z)/22:5(4Z,7Z,10Z,13Z,16Z)/18:2(9Z,12Z)/18:1(9Z)) + Cytidine monophosphate
PG(18:1(9Z)/22:5(4Z,7Z,10Z,13Z,16Z)) + CDP-DG(18:2(9Z,12Z)/18:2(9Z,12Z)) => CL(18:1(9Z)/22:5(4Z,7Z,10Z,13Z,16Z)/18:2(9Z,12Z)/18:2(9Z,12Z)) + Cytidine monophosphate
PG(18:1(9Z)/22:5(4Z,7Z,10Z,13Z,16Z)) + CDP-DG(18:2(9Z,12Z)/22:5(4Z,7Z,10Z,13Z,16Z)) => CL(18:1(9Z)/22:5(4Z,7Z,10Z,13Z,16Z)/18:2(9Z,12Z)/22:5(4Z,7Z,10Z,13Z,16Z)) + Cytidine monophosphate
PG(18:1(9Z)/22:5(4Z,7Z,10Z,13Z,16Z)) + CDP-DG(18:2(9Z,12Z)/22:5(7Z,10Z,13Z,16Z,19Z)) => CL(18:1(9Z)/22:5(4Z,7Z,10Z,13Z,16Z)/18:2(9Z,12Z)/22:5(7Z,10Z,13Z,16Z,19Z)) + Cytidine monophosphate
PG(18:1(9Z)/22:5(4Z,7Z,10Z,13Z,16Z)) + CDP-DG(20:4(5Z,8Z,11Z,14Z)/18:1(11Z)) => CL(18:1(9Z)/22:5(4Z,7Z,10Z,13Z,16Z)/20:4(5Z,8Z,11Z,14Z)/18:1(11Z)) + Cytidine monophosphate
PG(18:1(9Z)/22:5(4Z,7Z,10Z,13Z,16Z)) + CDP-DG(20:4(5Z,8Z,11Z,14Z)/18:1(9Z)) => CL(18:1(9Z)/22:5(4Z,7Z,10Z,13Z,16Z)/20:4(5Z,8Z,11Z,14Z)/18:1(9Z)) + Cytidine monophosphate
PG(18:1(9Z)/22:5(4Z,7Z,10Z,13Z,16Z)) + CDP-DG(20:4(5Z,8Z,11Z,14Z)/20:4(5Z,8Z,11Z,14Z)) => CL(18:1(9Z)/22:5(4Z,7Z,10Z,13Z,16Z)/20:4(5Z,8Z,11Z,14Z)/20:4(5Z,8Z,11Z,14Z)) + Cytidine monophosphate
PG(18:1(9Z)/22:5(4Z,7Z,10Z,13Z,16Z)) + CDP-DG(20:4(5Z,8Z,11Z,14Z)/22:5(4Z,7Z,10Z,13Z,16Z)) => CL(18:1(9Z)/22:5(4Z,7Z,10Z,13Z,16Z)/20:4(5Z,8Z,11Z,14Z)/22:5(4Z,7Z,10Z,13Z,16Z)) + Cytidine monophosphate
PG(18:1(9Z)/22:5(4Z,7Z,10Z,13Z,16Z)) + CDP-DG(20:4(5Z,8Z,11Z,14Z)/22:5(7Z,10Z,13Z,16Z,19Z)) => CL(18:1(9Z)/22:5(4Z,7Z,10Z,13Z,16Z)/20:4(5Z,8Z,11Z,14Z)/22:5(7Z,10Z,13Z,16Z,19Z)) + Cytidine monophosphate
PG(18:1(9Z)/22:5(4Z,7Z,10Z,13Z,16Z)) + CDP-DG(22:5(4Z,7Z,10Z,13Z,16Z)/16:0) => CL(18:1(9Z)/22:5(4Z,7Z,10Z,13Z,16Z)/22:5(4Z,7Z,10Z,13Z,16Z)/16:0) + Cytidine monophosphate
PG(18:1(9Z)/22:5(4Z,7Z,10Z,13Z,16Z)) + CDP-DG(22:5(4Z,7Z,10Z,13Z,16Z)/16:1(9Z)) => CL(18:1(9Z)/22:5(4Z,7Z,10Z,13Z,16Z)/22:5(4Z,7Z,10Z,13Z,16Z)/16:1(9Z)) + Cytidine monophosphate
PG(18:1(9Z)/22:5(4Z,7Z,10Z,13Z,16Z)) + CDP-DG(22:5(4Z,7Z,10Z,13Z,16Z)/18:0) => CL(18:1(9Z)/22:5(4Z,7Z,10Z,13Z,16Z)/22:5(4Z,7Z,10Z,13Z,16Z)/18:0) + Cytidine monophosphate
PG(18:1(9Z)/22:5(4Z,7Z,10Z,13Z,16Z)) + CDP-DG(22:5(4Z,7Z,10Z,13Z,16Z)/18:1(11Z)) => CL(18:1(9Z)/22:5(4Z,7Z,10Z,13Z,16Z)/22:5(4Z,7Z,10Z,13Z,16Z)/18:1(11Z)) + Cytidine monophosphate
PG(18:1(9Z)/22:5(4Z,7Z,10Z,13Z,16Z)) + CDP-DG(22:5(4Z,7Z,10Z,13Z,16Z)/18:1(9Z)) => CL(18:1(9Z)/22:5(4Z,7Z,10Z,13Z,16Z)/22:5(4Z,7Z,10Z,13Z,16Z)/18:1(9Z)) + Cytidine monophosphate
PG(18:1(9Z)/22:5(4Z,7Z,10Z,13Z,16Z)) + CDP-DG(22:5(4Z,7Z,10Z,13Z,16Z)/18:2(9Z,12Z)) => CL(18:1(9Z)/22:5(4Z,7Z,10Z,13Z,16Z)/22:5(4Z,7Z,10Z,13Z,16Z)/18:2(9Z,12Z)) + Cytidine monophosphate
PG(18:1(9Z)/22:5(4Z,7Z,10Z,13Z,16Z)) + CDP-DG(22:5(4Z,7Z,10Z,13Z,16Z)/20:4(5Z,8Z,11Z,14Z)) => CL(18:1(9Z)/22:5(4Z,7Z,10Z,13Z,16Z)/22:5(4Z,7Z,10Z,13Z,16Z)/20:4(5Z,8Z,11Z,14Z)) + Cytidine monophosphate
PG(18:1(9Z)/22:5(4Z,7Z,10Z,13Z,16Z)) + CDP-DG(22:5(4Z,7Z,10Z,13Z,16Z)/22:5(4Z,7Z,10Z,13Z,16Z)) => CL(18:1(9Z)/22:5(4Z,7Z,10Z,13Z,16Z)/22:5(4Z,7Z,10Z,13Z,16Z)/22:5(4Z,7Z,10Z,13Z,16Z)) + Cytidine monophosphate
PG(18:1(9Z)/22:5(4Z,7Z,10Z,13Z,16Z)) + CDP-DG(22:5(4Z,7Z,10Z,13Z,16Z)/22:5(7Z,10Z,13Z,16Z,19Z)) => CL(18:1(9Z)/22:5(4Z,7Z,10Z,13Z,16Z)/22:5(4Z,7Z,10Z,13Z,16Z)/22:5(7Z,10Z,13Z,16Z,19Z)) + Cytidine monophosphate
PG(18:1(9Z)/22:5(4Z,7Z,10Z,13Z,16Z)) + CDP-DG(22:5(4Z,7Z,10Z,13Z,16Z)/22:6(4Z,7Z,10Z,13Z,16Z,19Z)) => CL(18:1(9Z)/22:5(4Z,7Z,10Z,13Z,16Z)/22:5(4Z,7Z,10Z,13Z,16Z)/22:6(4Z,7Z,10Z,13Z,16Z,19Z)) + Cytidine monophosphate
PG(18:1(9Z)/22:5(4Z,7Z,10Z,13Z,16Z)) + CDP-DG(22:5(7Z,10Z,13Z,16Z,19Z)/16:0) => CL(18:1(9Z)/22:5(4Z,7Z,10Z,13Z,16Z)/22:5(7Z,10Z,13Z,16Z,19Z)/16:0) + Cytidine monophosphate
PG(18:1(9Z)/22:5(4Z,7Z,10Z,13Z,16Z)) + CDP-DG(22:5(7Z,10Z,13Z,16Z,19Z)/16:1(9Z)) => CL(18:1(9Z)/22:5(4Z,7Z,10Z,13Z,16Z)/22:5(7Z,10Z,13Z,16Z,19Z)/16:1(9Z)) + Cytidine monophosphate
PG(18:1(9Z)/22:5(4Z,7Z,10Z,13Z,16Z)) + CDP-DG(22:5(7Z,10Z,13Z,16Z,19Z)/18:0) => CL(18:1(9Z)/22:5(4Z,7Z,10Z,13Z,16Z)/22:5(7Z,10Z,13Z,16Z,19Z)/18:0) + Cytidine monophosphate
PG(18:1(9Z)/22:5(4Z,7Z,10Z,13Z,16Z)) + CDP-DG(22:5(7Z,10Z,13Z,16Z,19Z)/18:1(11Z)) => CL(18:1(9Z)/22:5(4Z,7Z,10Z,13Z,16Z)/22:5(7Z,10Z,13Z,16Z,19Z)/18:1(11Z)) + Cytidine monophosphate
PG(18:1(9Z)/22:5(4Z,7Z,10Z,13Z,16Z)) + CDP-DG(22:5(7Z,10Z,13Z,16Z,19Z)/18:1(9Z)) => CL(18:1(9Z)/22:5(4Z,7Z,10Z,13Z,16Z)/22:5(7Z,10Z,13Z,16Z,19Z)/18:1(9Z)) + Cytidine monophosphate
PG(18:1(9Z)/22:5(4Z,7Z,10Z,13Z,16Z)) + CDP-DG(22:5(7Z,10Z,13Z,16Z,19Z)/18:2(9Z,12Z)) => CL(18:1(9Z)/22:5(4Z,7Z,10Z,13Z,16Z)/22:5(7Z,10Z,13Z,16Z,19Z)/18:2(9Z,12Z)) + Cytidine monophosphate
PG(18:1(9Z)/22:5(4Z,7Z,10Z,13Z,16Z)) + CDP-DG(22:5(7Z,10Z,13Z,16Z,19Z)/20:4(5Z,8Z,11Z,14Z)) => CL(18:1(9Z)/22:5(4Z,7Z,10Z,13Z,16Z)/22:5(7Z,10Z,13Z,16Z,19Z)/20:4(5Z,8Z,11Z,14Z)) + Cytidine monophosphate
PG(18:1(9Z)/22:5(4Z,7Z,10Z,13Z,16Z)) + CDP-DG(22:5(7Z,10Z,13Z,16Z,19Z)/22:5(4Z,7Z,10Z,13Z,16Z)) => CL(18:1(9Z)/22:5(4Z,7Z,10Z,13Z,16Z)/22:5(7Z,10Z,13Z,16Z,19Z)/22:5(4Z,7Z,10Z,13Z,16Z)) + Cytidine monophosphate
PG(18:1(9Z)/22:5(4Z,7Z,10Z,13Z,16Z)) + CDP-DG(22:5(7Z,10Z,13Z,16Z,19Z)/22:5(7Z,10Z,13Z,16Z,19Z)) => CL(18:1(9Z)/22:5(4Z,7Z,10Z,13Z,16Z)/22:5(7Z,10Z,13Z,16Z,19Z)/22:5(7Z,10Z,13Z,16Z,19Z)) + Cytidine monophosphate
PG(18:1(9Z)/22:5(4Z,7Z,10Z,13Z,16Z)) + CDP-DG(22:5(7Z,10Z,13Z,16Z,19Z)/22:6(4Z,7Z,10Z,13Z,16Z,19Z)) => CL(18:1(9Z)/22:5(4Z,7Z,10Z,13Z,16Z)/22:5(7Z,10Z,13Z,16Z,19Z)/22:6(4Z,7Z,10Z,13Z,16Z,19Z)) + Cytidine monophosphate
PG(18:1(9Z)/22:5(4Z,7Z,10Z,13Z,16Z)) + CDP-DG(22:6(4Z,7Z,10Z,13Z,16Z,19Z)/18:1(11Z)) => CL(18:1(9Z)/22:5(4Z,7Z,10Z,13Z,16Z)/22:6(4Z,7Z,10Z,13Z,16Z,19Z)/18:1(11Z)) + Cytidine monophosphate
PG(18:1(9Z)/22:5(4Z,7Z,10Z,13Z,16Z)) + CDP-DG(22:6(4Z,7Z,10Z,13Z,16Z,19Z)/18:1(9Z)) => CL(18:1(9Z)/22:5(4Z,7Z,10Z,13Z,16Z)/22:6(4Z,7Z,10Z,13Z,16Z,19Z)/18:1(9Z)) + Cytidine monophosphate
PG(18:1(9Z)/22:5(4Z,7Z,10Z,13Z,16Z)) + CDP-DG(22:6(4Z,7Z,10Z,13Z,16Z,19Z)/22:5(4Z,7Z,10Z,13Z,16Z)) => CL(18:1(9Z)/22:5(4Z,7Z,10Z,13Z,16Z)/22:6(4Z,7Z,10Z,13Z,16Z,19Z)/22:5(4Z,7Z,10Z,13Z,16Z)) + Cytidine monophosphate
PG(18:1(9Z)/22:5(4Z,7Z,10Z,13Z,16Z)) + CDP-DG(22:6(4Z,7Z,10Z,13Z,16Z,19Z)/22:5(7Z,10Z,13Z,16Z,19Z)) => CL(18:1(9Z)/22:5(4Z,7Z,10Z,13Z,16Z)/22:6(4Z,7Z,10Z,13Z,16Z,19Z)/22:5(7Z,10Z,13Z,16Z,19Z)) + Cytidine monophosphate
PG(18:1(9Z)/22:5(4Z,7Z,10Z,13Z,16Z)) + CDP-DG(22:6(4Z,7Z,10Z,13Z,16Z,19Z)/22:6(4Z,7Z,10Z,13Z,16Z,19Z)) => CL(18:1(9Z)/22:5(4Z,7Z,10Z,13Z,16Z)/22:6(4Z,7Z,10Z,13Z,16Z,19Z)/22:6(4Z,7Z,10Z,13Z,16Z,19Z)) + Cytidine monophosphate
PG(18:1(9Z)/22:5(7Z,10Z,13Z,16Z,19Z)) + CDP-DG(18:1(9Z)/22:5(7Z,10Z,13Z,16Z,19Z)) => CL(18:1(9Z)/22:5(7Z,10Z,13Z,16Z,19Z)/18:1(9Z)/22:5(7Z,10Z,13Z,16Z,19Z)) + Cytidine monophosphate
PG(18:1(9Z)/22:5(7Z,10Z,13Z,16Z,19Z)) + CDP-DG(18:1(9Z)/22:6(4Z,7Z,10Z,13Z,16Z,19Z)) => CL(18:1(9Z)/22:5(7Z,10Z,13Z,16Z,19Z)/18:1(9Z)/22:6(4Z,7Z,10Z,13Z,16Z,19Z)) + Cytidine monophosphate
PG(18:1(9Z)/22:5(7Z,10Z,13Z,16Z,19Z)) + CDP-DG(18:2(9Z,12Z)/18:1(11Z)) => CL(18:1(9Z)/22:5(7Z,10Z,13Z,16Z,19Z)/18:2(9Z,12Z)/18:1(11Z)) + Cytidine monophosphate
PG(18:1(9Z)/22:5(7Z,10Z,13Z,16Z,19Z)) + CDP-DG(18:2(9Z,12Z)/18:1(9Z)) => CL(18:1(9Z)/22:5(7Z,10Z,13Z,16Z,19Z)/18:2(9Z,12Z)/18:1(9Z)) + Cytidine monophosphate
PG(18:1(9Z)/22:5(7Z,10Z,13Z,16Z,19Z)) + CDP-DG(18:2(9Z,12Z)/18:2(9Z,12Z)) => CL(18:1(9Z)/22:5(7Z,10Z,13Z,16Z,19Z)/18:2(9Z,12Z)/18:2(9Z,12Z)) + Cytidine monophosphate
PG(18:1(9Z)/22:5(7Z,10Z,13Z,16Z,19Z)) + CDP-DG(18:2(9Z,12Z)/22:5(4Z,7Z,10Z,13Z,16Z)) => CL(18:1(9Z)/22:5(7Z,10Z,13Z,16Z,19Z)/18:2(9Z,12Z)/22:5(4Z,7Z,10Z,13Z,16Z)) + Cytidine monophosphate
PG(18:1(9Z)/22:5(7Z,10Z,13Z,16Z,19Z)) + CDP-DG(18:2(9Z,12Z)/22:5(7Z,10Z,13Z,16Z,19Z)) => CL(18:1(9Z)/22:5(7Z,10Z,13Z,16Z,19Z)/18:2(9Z,12Z)/22:5(7Z,10Z,13Z,16Z,19Z)) + Cytidine monophosphate
PG(18:1(9Z)/22:5(7Z,10Z,13Z,16Z,19Z)) + CDP-DG(20:4(5Z,8Z,11Z,14Z)/18:1(11Z)) => CL(18:1(9Z)/22:5(7Z,10Z,13Z,16Z,19Z)/20:4(5Z,8Z,11Z,14Z)/18:1(11Z)) + Cytidine monophosphate
PG(18:1(9Z)/22:5(7Z,10Z,13Z,16Z,19Z)) + CDP-DG(20:4(5Z,8Z,11Z,14Z)/18:1(9Z)) => CL(18:1(9Z)/22:5(7Z,10Z,13Z,16Z,19Z)/20:4(5Z,8Z,11Z,14Z)/18:1(9Z)) + Cytidine monophosphate
PG(18:1(9Z)/22:5(7Z,10Z,13Z,16Z,19Z)) + CDP-DG(20:4(5Z,8Z,11Z,14Z)/20:4(5Z,8Z,11Z,14Z)) => CL(18:1(9Z)/22:5(7Z,10Z,13Z,16Z,19Z)/20:4(5Z,8Z,11Z,14Z)/20:4(5Z,8Z,11Z,14Z)) + Cytidine monophosphate
PG(18:1(9Z)/22:5(7Z,10Z,13Z,16Z,19Z)) + CDP-DG(20:4(5Z,8Z,11Z,14Z)/22:5(4Z,7Z,10Z,13Z,16Z)) => CL(18:1(9Z)/22:5(7Z,10Z,13Z,16Z,19Z)/20:4(5Z,8Z,11Z,14Z)/22:5(4Z,7Z,10Z,13Z,16Z)) + Cytidine monophosphate
PG(18:1(9Z)/22:5(7Z,10Z,13Z,16Z,19Z)) + CDP-DG(20:4(5Z,8Z,11Z,14Z)/22:5(7Z,10Z,13Z,16Z,19Z)) => CL(18:1(9Z)/22:5(7Z,10Z,13Z,16Z,19Z)/20:4(5Z,8Z,11Z,14Z)/22:5(7Z,10Z,13Z,16Z,19Z)) + Cytidine monophosphate
PG(18:1(9Z)/22:5(7Z,10Z,13Z,16Z,19Z)) + CDP-DG(22:5(4Z,7Z,10Z,13Z,16Z)/16:0) => CL(18:1(9Z)/22:5(7Z,10Z,13Z,16Z,19Z)/22:5(4Z,7Z,10Z,13Z,16Z)/16:0) + Cytidine monophosphate
PG(18:1(9Z)/22:5(7Z,10Z,13Z,16Z,19Z)) + CDP-DG(22:5(4Z,7Z,10Z,13Z,16Z)/16:1(9Z)) => CL(18:1(9Z)/22:5(7Z,10Z,13Z,16Z,19Z)/22:5(4Z,7Z,10Z,13Z,16Z)/16:1(9Z)) + Cytidine monophosphate
PG(18:1(9Z)/22:5(7Z,10Z,13Z,16Z,19Z)) + CDP-DG(22:5(4Z,7Z,10Z,13Z,16Z)/18:0) => CL(18:1(9Z)/22:5(7Z,10Z,13Z,16Z,19Z)/22:5(4Z,7Z,10Z,13Z,16Z)/18:0) + Cytidine monophosphate
PG(18:1(9Z)/22:5(7Z,10Z,13Z,16Z,19Z)) + CDP-DG(22:5(4Z,7Z,10Z,13Z,16Z)/18:1(11Z)) => CL(18:1(9Z)/22:5(7Z,10Z,13Z,16Z,19Z)/22:5(4Z,7Z,10Z,13Z,16Z)/18:1(11Z)) + Cytidine monophosphate
PG(18:1(9Z)/22:5(7Z,10Z,13Z,16Z,19Z)) + CDP-DG(22:5(4Z,7Z,10Z,13Z,16Z)/18:1(9Z)) => CL(18:1(9Z)/22:5(7Z,10Z,13Z,16Z,19Z)/22:5(4Z,7Z,10Z,13Z,16Z)/18:1(9Z)) + Cytidine monophosphate
PG(18:1(9Z)/22:5(7Z,10Z,13Z,16Z,19Z)) + CDP-DG(22:5(4Z,7Z,10Z,13Z,16Z)/18:2(9Z,12Z)) => CL(18:1(9Z)/22:5(7Z,10Z,13Z,16Z,19Z)/22:5(4Z,7Z,10Z,13Z,16Z)/18:2(9Z,12Z)) + Cytidine monophosphate
PG(18:1(9Z)/22:5(7Z,10Z,13Z,16Z,19Z)) + CDP-DG(22:5(4Z,7Z,10Z,13Z,16Z)/20:4(5Z,8Z,11Z,14Z)) => CL(18:1(9Z)/22:5(7Z,10Z,13Z,16Z,19Z)/22:5(4Z,7Z,10Z,13Z,16Z)/20:4(5Z,8Z,11Z,14Z)) + Cytidine monophosphate
PG(18:1(9Z)/22:5(7Z,10Z,13Z,16Z,19Z)) + CDP-DG(22:5(4Z,7Z,10Z,13Z,16Z)/22:5(4Z,7Z,10Z,13Z,16Z)) => CL(18:1(9Z)/22:5(7Z,10Z,13Z,16Z,19Z)/22:5(4Z,7Z,10Z,13Z,16Z)/22:5(4Z,7Z,10Z,13Z,16Z)) + Cytidine monophosphate
PG(18:1(9Z)/22:5(7Z,10Z,13Z,16Z,19Z)) + CDP-DG(22:5(4Z,7Z,10Z,13Z,16Z)/22:5(7Z,10Z,13Z,16Z,19Z)) => CL(18:1(9Z)/22:5(7Z,10Z,13Z,16Z,19Z)/22:5(4Z,7Z,10Z,13Z,16Z)/22:5(7Z,10Z,13Z,16Z,19Z)) + Cytidine monophosphate
PG(18:1(9Z)/22:5(7Z,10Z,13Z,16Z,19Z)) + CDP-DG(22:5(4Z,7Z,10Z,13Z,16Z)/22:6(4Z,7Z,10Z,13Z,16Z,19Z)) => CL(18:1(9Z)/22:5(7Z,10Z,13Z,16Z,19Z)/22:5(4Z,7Z,10Z,13Z,16Z)/22:6(4Z,7Z,10Z,13Z,16Z,19Z)) + Cytidine monophosphate
PG(18:1(9Z)/22:5(7Z,10Z,13Z,16Z,19Z)) + CDP-DG(22:5(7Z,10Z,13Z,16Z,19Z)/16:0) => CL(18:1(9Z)/22:5(7Z,10Z,13Z,16Z,19Z)/22:5(7Z,10Z,13Z,16Z,19Z)/16:0) + Cytidine monophosphate
PG(18:1(9Z)/22:5(7Z,10Z,13Z,16Z,19Z)) + CDP-DG(22:5(7Z,10Z,13Z,16Z,19Z)/16:1(9Z)) => CL(18:1(9Z)/22:5(7Z,10Z,13Z,16Z,19Z)/22:5(7Z,10Z,13Z,16Z,19Z)/16:1(9Z)) + Cytidine monophosphate
PG(18:1(9Z)/22:5(7Z,10Z,13Z,16Z,19Z)) + CDP-DG(22:5(7Z,10Z,13Z,16Z,19Z)/18:0) => CL(18:1(9Z)/22:5(7Z,10Z,13Z,16Z,19Z)/22:5(7Z,10Z,13Z,16Z,19Z)/18:0) + Cytidine monophosphate
PG(18:1(9Z)/22:5(7Z,10Z,13Z,16Z,19Z)) + CDP-DG(22:5(7Z,10Z,13Z,16Z,19Z)/18:1(11Z)) => CL(18:1(9Z)/22:5(7Z,10Z,13Z,16Z,19Z)/22:5(7Z,10Z,13Z,16Z,19Z)/18:1(11Z)) + Cytidine monophosphate
PG(18:1(9Z)/22:5(7Z,10Z,13Z,16Z,19Z)) + CDP-DG(22:5(7Z,10Z,13Z,16Z,19Z)/18:1(9Z)) => CL(18:1(9Z)/22:5(7Z,10Z,13Z,16Z,19Z)/22:5(7Z,10Z,13Z,16Z,19Z)/18:1(9Z)) + Cytidine monophosphate
PG(18:1(9Z)/22:5(7Z,10Z,13Z,16Z,19Z)) + CDP-DG(22:5(7Z,10Z,13Z,16Z,19Z)/18:2(9Z,12Z)) => CL(18:1(9Z)/22:5(7Z,10Z,13Z,16Z,19Z)/22:5(7Z,10Z,13Z,16Z,19Z)/18:2(9Z,12Z)) + Cytidine monophosphate
PG(18:1(9Z)/22:5(7Z,10Z,13Z,16Z,19Z)) + CDP-DG(22:5(7Z,10Z,13Z,16Z,19Z)/20:4(5Z,8Z,11Z,14Z)) => CL(18:1(9Z)/22:5(7Z,10Z,13Z,16Z,19Z)/22:5(7Z,10Z,13Z,16Z,19Z)/20:4(5Z,8Z,11Z,14Z)) + Cytidine monophosphate
PG(18:1(9Z)/22:5(7Z,10Z,13Z,16Z,19Z)) + CDP-DG(22:5(7Z,10Z,13Z,16Z,19Z)/22:5(4Z,7Z,10Z,13Z,16Z)) => CL(18:1(9Z)/22:5(7Z,10Z,13Z,16Z,19Z)/22:5(7Z,10Z,13Z,16Z,19Z)/22:5(4Z,7Z,10Z,13Z,16Z)) + Cytidine monophosphate
PG(18:1(9Z)/22:5(7Z,10Z,13Z,16Z,19Z)) + CDP-DG(22:5(7Z,10Z,13Z,16Z,19Z)/22:5(7Z,10Z,13Z,16Z,19Z)) => CL(18:1(9Z)/22:5(7Z,10Z,13Z,16Z,19Z)/22:5(7Z,10Z,13Z,16Z,19Z)/22:5(7Z,10Z,13Z,16Z,19Z)) + Cytidine monophosphate
PG(18:1(9Z)/22:5(7Z,10Z,13Z,16Z,19Z)) + CDP-DG(22:5(7Z,10Z,13Z,16Z,19Z)/22:6(4Z,7Z,10Z,13Z,16Z,19Z)) => CL(18:1(9Z)/22:5(7Z,10Z,13Z,16Z,19Z)/22:5(7Z,10Z,13Z,16Z,19Z)/22:6(4Z,7Z,10Z,13Z,16Z,19Z)) + Cytidine monophosphate
PG(18:1(9Z)/22:5(7Z,10Z,13Z,16Z,19Z)) + CDP-DG(22:6(4Z,7Z,10Z,13Z,16Z,19Z)/18:1(11Z)) => CL(18:1(9Z)/22:5(7Z,10Z,13Z,16Z,19Z)/22:6(4Z,7Z,10Z,13Z,16Z,19Z)/18:1(11Z)) + Cytidine monophosphate
PG(18:1(9Z)/22:5(7Z,10Z,13Z,16Z,19Z)) + CDP-DG(22:6(4Z,7Z,10Z,13Z,16Z,19Z)/18:1(9Z)) => CL(18:1(9Z)/22:5(7Z,10Z,13Z,16Z,19Z)/22:6(4Z,7Z,10Z,13Z,16Z,19Z)/18:1(9Z)) + Cytidine monophosphate
PG(18:1(9Z)/22:5(7Z,10Z,13Z,16Z,19Z)) + CDP-DG(22:6(4Z,7Z,10Z,13Z,16Z,19Z)/22:5(4Z,7Z,10Z,13Z,16Z)) => CL(18:1(9Z)/22:5(7Z,10Z,13Z,16Z,19Z)/22:6(4Z,7Z,10Z,13Z,16Z,19Z)/22:5(4Z,7Z,10Z,13Z,16Z)) + Cytidine monophosphate
PG(18:1(9Z)/22:5(7Z,10Z,13Z,16Z,19Z)) + CDP-DG(22:6(4Z,7Z,10Z,13Z,16Z,19Z)/22:5(7Z,10Z,13Z,16Z,19Z)) => CL(18:1(9Z)/22:5(7Z,10Z,13Z,16Z,19Z)/22:6(4Z,7Z,10Z,13Z,16Z,19Z)/22:5(7Z,10Z,13Z,16Z,19Z)) + Cytidine monophosphate
PG(18:1(9Z)/22:5(7Z,10Z,13Z,16Z,19Z)) + CDP-DG(22:6(4Z,7Z,10Z,13Z,16Z,19Z)/22:6(4Z,7Z,10Z,13Z,16Z,19Z)) => CL(18:1(9Z)/22:5(7Z,10Z,13Z,16Z,19Z)/22:6(4Z,7Z,10Z,13Z,16Z,19Z)/22:6(4Z,7Z,10Z,13Z,16Z,19Z)) + Cytidine monophosphate
PG(18:1(9Z)/22:6(4Z,7Z,10Z,13Z,16Z,19Z)) + CDP-DG(18:1(9Z)/22:6(4Z,7Z,10Z,13Z,16Z,19Z)) => CL(18:1(9Z)/22:6(4Z,7Z,10Z,13Z,16Z,19Z)/18:1(9Z)/22:6(4Z,7Z,10Z,13Z,16Z,19Z)) + Cytidine monophosphate
PG(18:1(9Z)/22:6(4Z,7Z,10Z,13Z,16Z,19Z)) + CDP-DG(18:2(9Z,12Z)/18:1(11Z)) => CL(18:1(9Z)/22:6(4Z,7Z,10Z,13Z,16Z,19Z)/18:2(9Z,12Z)/18:1(11Z)) + Cytidine monophosphate
PG(18:1(9Z)/22:6(4Z,7Z,10Z,13Z,16Z,19Z)) + CDP-DG(18:2(9Z,12Z)/18:1(9Z)) => CL(18:1(9Z)/22:6(4Z,7Z,10Z,13Z,16Z,19Z)/18:2(9Z,12Z)/18:1(9Z)) + Cytidine monophosphate
PG(18:1(9Z)/22:6(4Z,7Z,10Z,13Z,16Z,19Z)) + CDP-DG(18:2(9Z,12Z)/18:2(9Z,12Z)) => CL(18:1(9Z)/22:6(4Z,7Z,10Z,13Z,16Z,19Z)/18:2(9Z,12Z)/18:2(9Z,12Z)) + Cytidine monophosphate
PG(18:1(9Z)/22:6(4Z,7Z,10Z,13Z,16Z,19Z)) + CDP-DG(18:2(9Z,12Z)/22:6(4Z,7Z,10Z,13Z,16Z,19Z)) => CL(18:1(9Z)/22:6(4Z,7Z,10Z,13Z,16Z,19Z)/18:2(9Z,12Z)/22:6(4Z,7Z,10Z,13Z,16Z,19Z)) + Cytidine monophosphate
PG(18:1(9Z)/22:6(4Z,7Z,10Z,13Z,16Z,19Z)) + CDP-DG(20:4(5Z,8Z,11Z,14Z)/18:1(11Z)) => CL(18:1(9Z)/22:6(4Z,7Z,10Z,13Z,16Z,19Z)/20:4(5Z,8Z,11Z,14Z)/18:1(11Z)) + Cytidine monophosphate
PG(18:1(9Z)/22:6(4Z,7Z,10Z,13Z,16Z,19Z)) + CDP-DG(20:4(5Z,8Z,11Z,14Z)/18:1(9Z)) => CL(18:1(9Z)/22:6(4Z,7Z,10Z,13Z,16Z,19Z)/20:4(5Z,8Z,11Z,14Z)/18:1(9Z)) + Cytidine monophosphate
PG(18:1(9Z)/22:6(4Z,7Z,10Z,13Z,16Z,19Z)) + CDP-DG(20:4(5Z,8Z,11Z,14Z)/20:4(5Z,8Z,11Z,14Z)) => CL(18:1(9Z)/22:6(4Z,7Z,10Z,13Z,16Z,19Z)/20:4(5Z,8Z,11Z,14Z)/20:4(5Z,8Z,11Z,14Z)) + Cytidine monophosphate
PG(18:1(9Z)/22:6(4Z,7Z,10Z,13Z,16Z,19Z)) + CDP-DG(20:4(5Z,8Z,11Z,14Z)/22:6(4Z,7Z,10Z,13Z,16Z,19Z)) => CL(18:1(9Z)/22:6(4Z,7Z,10Z,13Z,16Z,19Z)/20:4(5Z,8Z,11Z,14Z)/22:6(4Z,7Z,10Z,13Z,16Z,19Z)) + Cytidine monophosphate
PG(18:1(9Z)/22:6(4Z,7Z,10Z,13Z,16Z,19Z)) + CDP-DG(22:5(4Z,7Z,10Z,13Z,16Z)/18:1(11Z)) => CL(18:1(9Z)/22:6(4Z,7Z,10Z,13Z,16Z,19Z)/22:5(4Z,7Z,10Z,13Z,16Z)/18:1(11Z)) + Cytidine monophosphate
PG(18:1(9Z)/22:6(4Z,7Z,10Z,13Z,16Z,19Z)) + CDP-DG(22:5(4Z,7Z,10Z,13Z,16Z)/18:1(9Z)) => CL(18:1(9Z)/22:6(4Z,7Z,10Z,13Z,16Z,19Z)/22:5(4Z,7Z,10Z,13Z,16Z)/18:1(9Z)) + Cytidine monophosphate
PG(18:1(9Z)/22:6(4Z,7Z,10Z,13Z,16Z,19Z)) + CDP-DG(22:5(4Z,7Z,10Z,13Z,16Z)/22:5(4Z,7Z,10Z,13Z,16Z)) => CL(18:1(9Z)/22:6(4Z,7Z,10Z,13Z,16Z,19Z)/22:5(4Z,7Z,10Z,13Z,16Z)/22:5(4Z,7Z,10Z,13Z,16Z)) + Cytidine monophosphate
PG(18:1(9Z)/22:6(4Z,7Z,10Z,13Z,16Z,19Z)) + CDP-DG(22:5(4Z,7Z,10Z,13Z,16Z)/22:5(7Z,10Z,13Z,16Z,19Z)) => CL(18:1(9Z)/22:6(4Z,7Z,10Z,13Z,16Z,19Z)/22:5(4Z,7Z,10Z,13Z,16Z)/22:5(7Z,10Z,13Z,16Z,19Z)) + Cytidine monophosphate
PG(18:1(9Z)/22:6(4Z,7Z,10Z,13Z,16Z,19Z)) + CDP-DG(22:5(4Z,7Z,10Z,13Z,16Z)/22:6(4Z,7Z,10Z,13Z,16Z,19Z)) => CL(18:1(9Z)/22:6(4Z,7Z,10Z,13Z,16Z,19Z)/22:5(4Z,7Z,10Z,13Z,16Z)/22:6(4Z,7Z,10Z,13Z,16Z,19Z)) + Cytidine monophosphate
PG(18:1(9Z)/22:6(4Z,7Z,10Z,13Z,16Z,19Z)) + CDP-DG(22:5(7Z,10Z,13Z,16Z,19Z)/18:1(11Z)) => CL(18:1(9Z)/22:6(4Z,7Z,10Z,13Z,16Z,19Z)/22:5(7Z,10Z,13Z,16Z,19Z)/18:1(11Z)) + Cytidine monophosphate
PG(18:1(9Z)/22:6(4Z,7Z,10Z,13Z,16Z,19Z)) + CDP-DG(22:5(7Z,10Z,13Z,16Z,19Z)/18:1(9Z)) => CL(18:1(9Z)/22:6(4Z,7Z,10Z,13Z,16Z,19Z)/22:5(7Z,10Z,13Z,16Z,19Z)/18:1(9Z)) + Cytidine monophosphate
PG(18:1(9Z)/22:6(4Z,7Z,10Z,13Z,16Z,19Z)) + CDP-DG(22:5(7Z,10Z,13Z,16Z,19Z)/22:5(4Z,7Z,10Z,13Z,16Z)) => CL(18:1(9Z)/22:6(4Z,7Z,10Z,13Z,16Z,19Z)/22:5(7Z,10Z,13Z,16Z,19Z)/22:5(4Z,7Z,10Z,13Z,16Z)) + Cytidine monophosphate
PG(18:1(9Z)/22:6(4Z,7Z,10Z,13Z,16Z,19Z)) + CDP-DG(22:5(7Z,10Z,13Z,16Z,19Z)/22:5(7Z,10Z,13Z,16Z,19Z)) => CL(18:1(9Z)/22:6(4Z,7Z,10Z,13Z,16Z,19Z)/22:5(7Z,10Z,13Z,16Z,19Z)/22:5(7Z,10Z,13Z,16Z,19Z)) + Cytidine monophosphate
PG(18:1(9Z)/22:6(4Z,7Z,10Z,13Z,16Z,19Z)) + CDP-DG(22:5(7Z,10Z,13Z,16Z,19Z)/22:6(4Z,7Z,10Z,13Z,16Z,19Z)) => CL(18:1(9Z)/22:6(4Z,7Z,10Z,13Z,16Z,19Z)/22:5(7Z,10Z,13Z,16Z,19Z)/22:6(4Z,7Z,10Z,13Z,16Z,19Z)) + Cytidine monophosphate
PG(18:1(9Z)/22:6(4Z,7Z,10Z,13Z,16Z,19Z)) + CDP-DG(22:6(4Z,7Z,10Z,13Z,16Z,19Z)/16:0) => CL(18:1(9Z)/22:6(4Z,7Z,10Z,13Z,16Z,19Z)/22:6(4Z,7Z,10Z,13Z,16Z,19Z)/16:0) + Cytidine monophosphate
PG(18:1(9Z)/22:6(4Z,7Z,10Z,13Z,16Z,19Z)) + CDP-DG(22:6(4Z,7Z,10Z,13Z,16Z,19Z)/16:1(9Z)) => CL(18:1(9Z)/22:6(4Z,7Z,10Z,13Z,16Z,19Z)/22:6(4Z,7Z,10Z,13Z,16Z,19Z)/16:1(9Z)) + Cytidine monophosphate
PG(18:1(9Z)/22:6(4Z,7Z,10Z,13Z,16Z,19Z)) + CDP-DG(22:6(4Z,7Z,10Z,13Z,16Z,19Z)/18:0) => CL(18:1(9Z)/22:6(4Z,7Z,10Z,13Z,16Z,19Z)/22:6(4Z,7Z,10Z,13Z,16Z,19Z)/18:0) + Cytidine monophosphate
PG(18:1(9Z)/22:6(4Z,7Z,10Z,13Z,16Z,19Z)) + CDP-DG(22:6(4Z,7Z,10Z,13Z,16Z,19Z)/18:1(11Z)) => CL(18:1(9Z)/22:6(4Z,7Z,10Z,13Z,16Z,19Z)/22:6(4Z,7Z,10Z,13Z,16Z,19Z)/18:1(11Z)) + Cytidine monophosphate
PG(18:1(9Z)/22:6(4Z,7Z,10Z,13Z,16Z,19Z)) + CDP-DG(22:6(4Z,7Z,10Z,13Z,16Z,19Z)/18:1(9Z)) => CL(18:1(9Z)/22:6(4Z,7Z,10Z,13Z,16Z,19Z)/22:6(4Z,7Z,10Z,13Z,16Z,19Z)/18:1(9Z)) + Cytidine monophosphate
PG(18:1(9Z)/22:6(4Z,7Z,10Z,13Z,16Z,19Z)) + CDP-DG(22:6(4Z,7Z,10Z,13Z,16Z,19Z)/18:2(9Z,12Z)) => CL(18:1(9Z)/22:6(4Z,7Z,10Z,13Z,16Z,19Z)/22:6(4Z,7Z,10Z,13Z,16Z,19Z)/18:2(9Z,12Z)) + Cytidine monophosphate
PG(18:1(9Z)/22:6(4Z,7Z,10Z,13Z,16Z,19Z)) + CDP-DG(22:6(4Z,7Z,10Z,13Z,16Z,19Z)/20:4(5Z,8Z,11Z,14Z)) => CL(18:1(9Z)/22:6(4Z,7Z,10Z,13Z,16Z,19Z)/22:6(4Z,7Z,10Z,13Z,16Z,19Z)/20:4(5Z,8Z,11Z,14Z)) + Cytidine monophosphate
PG(18:1(9Z)/22:6(4Z,7Z,10Z,13Z,16Z,19Z)) + CDP-DG(22:6(4Z,7Z,10Z,13Z,16Z,19Z)/22:5(4Z,7Z,10Z,13Z,16Z)) => CL(18:1(9Z)/22:6(4Z,7Z,10Z,13Z,16Z,19Z)/22:6(4Z,7Z,10Z,13Z,16Z,19Z)/22:5(4Z,7Z,10Z,13Z,16Z)) + Cytidine monophosphate
PG(18:1(9Z)/22:6(4Z,7Z,10Z,13Z,16Z,19Z)) + CDP-DG(22:6(4Z,7Z,10Z,13Z,16Z,19Z)/22:5(7Z,10Z,13Z,16Z,19Z)) => CL(18:1(9Z)/22:6(4Z,7Z,10Z,13Z,16Z,19Z)/22:6(4Z,7Z,10Z,13Z,16Z,19Z)/22:5(7Z,10Z,13Z,16Z,19Z)) + Cytidine monophosphate
PG(18:1(9Z)/22:6(4Z,7Z,10Z,13Z,16Z,19Z)) + CDP-DG(22:6(4Z,7Z,10Z,13Z,16Z,19Z)/22:6(4Z,7Z,10Z,13Z,16Z,19Z)) => CL(18:1(9Z)/22:6(4Z,7Z,10Z,13Z,16Z,19Z)/22:6(4Z,7Z,10Z,13Z,16Z,19Z)/22:6(4Z,7Z,10Z,13Z,16Z,19Z)) + Cytidine monophosphate
PG(18:2(9Z,12Z)/16:0) + CDP-DG(18:2(9Z,12Z)/16:0) => CL(18:2(9Z,12Z)/16:0/18:2(9Z,12Z)/16:0) + Cytidine monophosphate
PG(18:2(9Z,12Z)/16:0) + CDP-DG(18:2(9Z,12Z)/16:1(9Z)) => CL(18:2(9Z,12Z)/16:0/18:2(9Z,12Z)/16:1(9Z)) + Cytidine monophosphate
PG(18:2(9Z,12Z)/16:0) + CDP-DG(18:2(9Z,12Z)/18:0) => CL(18:2(9Z,12Z)/16:0/18:2(9Z,12Z)/18:0) + Cytidine monophosphate
PG(18:2(9Z,12Z)/16:0) + CDP-DG(18:2(9Z,12Z)/18:1(11Z)) => CL(18:2(9Z,12Z)/16:0/18:2(9Z,12Z)/18:1(11Z)) + Cytidine monophosphate
PG(18:2(9Z,12Z)/16:0) + CDP-DG(18:2(9Z,12Z)/18:1(9Z)) => CL(18:2(9Z,12Z)/16:0/18:2(9Z,12Z)/18:1(9Z)) + Cytidine monophosphate
PG(18:2(9Z,12Z)/16:0) + CDP-DG(18:2(9Z,12Z)/18:2(9Z,12Z)) => CL(18:2(9Z,12Z)/16:0/18:2(9Z,12Z)/18:2(9Z,12Z)) + Cytidine monophosphate
PG(18:2(9Z,12Z)/16:0) + CDP-DG(18:2(9Z,12Z)/20:4(5Z,8Z,11Z,14Z)) => CL(18:2(9Z,12Z)/16:0/18:2(9Z,12Z)/20:4(5Z,8Z,11Z,14Z)) + Cytidine monophosphate
PG(18:2(9Z,12Z)/16:0) + CDP-DG(18:2(9Z,12Z)/22:5(4Z,7Z,10Z,13Z,16Z)) => CL(18:2(9Z,12Z)/16:0/18:2(9Z,12Z)/22:5(4Z,7Z,10Z,13Z,16Z)) + Cytidine monophosphate
PG(18:2(9Z,12Z)/16:0) + CDP-DG(18:2(9Z,12Z)/22:5(7Z,10Z,13Z,16Z,19Z)) => CL(18:2(9Z,12Z)/16:0/18:2(9Z,12Z)/22:5(7Z,10Z,13Z,16Z,19Z)) + Cytidine monophosphate
PG(18:2(9Z,12Z)/16:0) + CDP-DG(18:2(9Z,12Z)/22:6(4Z,7Z,10Z,13Z,16Z,19Z)) => CL(18:2(9Z,12Z)/16:0/18:2(9Z,12Z)/22:6(4Z,7Z,10Z,13Z,16Z,19Z)) + Cytidine monophosphate

Enzyme or complex: Cardiolipin synthase (CRLS1 protein, CRLS1, UniProt A5PJS7) (part 15 of 23)